Pantothenate and CoA biosynthesis in Saccharomyces cerevisiae
Subsystem of Saccharomyces_cerevisiae_(baker's_yeast)_SEED_model (yw595/SEED), a genome-scale metabolic model of Saccharomyces cerevisiae. It holds 13 reactions and 7 genes.
The model file names no subsystems; reactions are grouped by the subsystem or pathway that their identifiers have in BiGG, VMH, KEGG or MetaCyc, so a group may be only a fragment of its pathway.

1. 2-Acetolactate pyruvate-lyase (carboxylating) (rxn00003_2), EC 4.1.3.18
   2 Pyruvate + H+ -> CO2 + ALCTT  (cytosol)
   Genes: ILV2 and ILV6

2. 2,3-Dihydroxy-3-methylbutanoate:NADP+ oxidoreductase (isomerizing) (rxn02186_2), EC 1.1.1.86
   NADPH + H+ + ALCTT <-> NADP + 2,3-Dihydroxy-isovalerate  (cytosol)
   Genes: ILV5

3. 2,3-Dihydroxy-3-methylbutanoate hydro-lyase (rxn00898_2), EC 4.2.1.9
   2,3-Dihydroxy-isovalerate -> H2O + 3-Methyl-2-oxobutanoate  (cytosol)
   Genes: ILV3

4. 5,10-Methylenetetrahydrofolate:3-methyl-2-oxobutanoate (rxn00912_2), EC 2.1.2.11
   H2O + 3-Methyl-2-oxobutanoate + 5-10-Methylenetetrahydrofolate <-> Tetrahydrofolate + 2-Dehydropantoate  (cytosol)
   Genes: ECM31

5. (R)-Pantoate:NADP+ 2-oxidoreductase (rxn01790_2), EC 1.1.1.169
   NADP + Pantoate <-> NADPH + H+ + 2-Dehydropantoate  (cytosol)
   Genes: PAN5

6. (R)-Pantoate:NADP+ 2-oxidoreductase (rxn01790_2), EC 1.1.1.169
   NADP + Pantoate <-> NADPH + H+ + 2-Dehydropantoate  (cytosol)
   Genes: PAN5

7. ATP:pantothenate 4'-phosphotransferase (rxn12510_2), EC 2.7.1.33
   ATP + PAN <-> ADP + 4-phosphopantothenate  (cytosol)
   Genes: CAB1

8. phosphopantothenate-cysteine ligase (rxn09177_2), EC 6.3.2.5
   CTP + L-Cysteine + 4-phosphopantothenate -> PPi + CMP + (R)-4'-Phosphopantothenoyl-L-cysteine  (cytosol)
   Genes: unknown gene

9. N-[(R)-4'-Phosphopantothenoyl]-L-cysteine carboxy-lyase (rxn02341_2), EC 4.1.1.36
   H+ + (R)-4'-Phosphopantothenoyl-L-cysteine -> CO2 + Phosphopantetheine  (cytosol)
   Genes: unknown gene

10. ATP:pantetheine-4'-phosphate adenylyltransferase (rxn02175_2), EC 2.7.7.3
   ATP + Phosphopantetheine <-> PPi + Dephospho-CoA  (cytosol)
   Genes: unknown gene

11. ATP:dephospho-CoA 3'-phosphotransferase (rxn00100_2), EC 2.7.1.24
   ATP + Dephospho-CoA -> ADP + CoA  (cytosol)
   Genes: unknown gene

12. ATP:dephospho-CoA 3'-phosphotransferase (rxn00100_2), EC 2.7.1.24
   ATP + Dephospho-CoA -> ADP + CoA  (cytosol)
   Genes: unknown gene

13. ATP:pantetheine-4'-phosphate adenylyltransferase (rxn02175_2), EC 2.7.7.3
   ATP + Phosphopantetheine <-> PPi + Dephospho-CoA  (cytosol)
   Genes: unknown gene